Pathway: Biosynthesis of amino acids - Methanogenium sp. S4BF
KEGG pathway mesb01230
Organism: Methanogenium sp. S4BF (Prokaryotes > Archaea > Methanobacteriota > Methanogenium)
Genes are placed on KEGG's reference pathway by orthology. The organism may not use every step.
Class: Pathway map

Valine/isoleucine biosynthesis, pyruvate => valine / 2-oxobutanoate => isoleucine (module M00019, complete in this genome)
1. Pyruvate => (S)-2-Acetolactate. (S)-2-Acetolactate + CO2 <=> 2 Pyruvate (R00226, EC 2.2.1.6). Catalysed by acetolactate synthase I/II/III large subunit: L1S32_01585, ilvB (L1S32_03205); acetolactate synthase I/III small subunit: ilvN (L1S32_03210).
2. (S)-2-Acetolactate <=> 3-Hydroxy-3-methyl-2-oxobutanoic acid (R05071, EC 1.1.1.86). Catalysed by ketol-acid reductoisomerase: ilvC (L1S32_10715).
3. 3-Hydroxy-3-methyl-2-oxobutanoic acid => (R)-2,3-Dihydroxy-3-methylbutanoate. (R)-2,3-Dihydroxy-3-methylbutanoate + NADP+ <=> 3-Hydroxy-3-methyl-2-oxobutanoic acid + NADPH + H+ (R04440, EC 1.1.1.86). Catalysed by ketol-acid reductoisomerase: ilvC.
  Alternative to steps 2-3: (S)-2-Acetolactate => (R)-2,3-Dihydroxy-3-methylbutanoate. (R)-2,3-Dihydroxy-3-methylbutanoate + NADP+ <=> (S)-2-Acetolactate + NADPH + H+ (R04439, EC 1.1.1.86). Catalysed by ketol-acid reductoisomerase: ilvC.
4. (R)-2,3-Dihydroxy-3-methylbutanoate => 3-Methyl-2-oxobutanoic acid. (R)-2,3-Dihydroxy-3-methylbutanoate <=> 3-Methyl-2-oxobutanoic acid + H2O (R04441, EC 4.2.1.9). Catalysed by dihydroxy-acid dehydratase: ilvD (L1S32_02225).
5. 3-Methyl-2-oxobutanoic acid <=> L-Valine. L-Valine + 2-Oxoglutarate <=> 3-Methyl-2-oxobutanoic acid + L-Glutamate (R01214, EC 2.6.1.42). Catalysed by branched-chain amino acid aminotransferase: ilvE (L1S32_04125).
6. New starting compound: 2-Oxobutanoate => (S)-2-Aceto-2-hydroxybutanoate. Pyruvate + 2-Oxobutanoate <=> (S)-2-Aceto-2-hydroxybutanoate + CO2 (R08648, EC 2.2.1.6). Catalysed by acetolactate synthase I/II/III large subunit: L1S32_01585, ilvB; acetolactate synthase I/III small subunit: ilvN.
7. (S)-2-Aceto-2-hydroxybutanoate <=> (R)-3-Hydroxy-3-methyl-2-oxopentanoate (R05069, EC 1.1.1.86). Catalysed by ketol-acid reductoisomerase: ilvC.
8. (R)-3-Hydroxy-3-methyl-2-oxopentanoate => (R)-2,3-Dihydroxy-3-methylpentanoate. (R)-2,3-Dihydroxy-3-methylpentanoate + NADP+ <=> (R)-3-Hydroxy-3-methyl-2-oxopentanoate + NADPH + H+ (R05068, EC 1.1.1.86). Catalysed by ketol-acid reductoisomerase: ilvC.
9. (R)-2,3-Dihydroxy-3-methylpentanoate => (S)-3-Methyl-2-oxopentanoic acid. (R)-2,3-Dihydroxy-3-methylpentanoate <=> (S)-3-Methyl-2-oxopentanoic acid + H2O (R05070, EC 4.2.1.9). Catalysed by dihydroxy-acid dehydratase: ilvD.
10. (S)-3-Methyl-2-oxopentanoic acid <=> L-Isoleucine. L-Isoleucine + 2-Oxoglutarate <=> (S)-3-Methyl-2-oxopentanoic acid + L-Glutamate (R02199, EC 2.6.1.42). Catalysed by branched-chain amino acid aminotransferase: ilvE.

Lysine biosynthesis, DAP aminotransferase pathway, aspartate => lysine (module M00527, complete in this genome)
1. L-Aspartate => 4-Phospho-L-aspartate. ATP + L-Aspartate <=> ADP + 4-Phospho-L-aspartate (R00480, EC 2.7.2.4). Catalysed by aspartate kinase: L1S32_09095.
2. 4-Phospho-L-aspartate => L-Aspartate 4-semialdehyde. L-Aspartate 4-semialdehyde + Orthophosphate + NADP+ <=> 4-Phospho-L-aspartate + NADPH + H+ (R02291, EC 1.2.1.11). Catalysed by aspartate-semialdehyde dehydrogenase: asd (L1S32_02695).
3. L-Aspartate 4-semialdehyde => (2S,4S)-4-Hydroxy-2,3,4,5-tetrahydrodipicolinate. L-Aspartate 4-semialdehyde + Pyruvate <=> (2S,4S)-4-Hydroxy-2,3,4,5-tetrahydrodipicolinate + H2O (R10147, EC 4.3.3.7). Catalysed by 4-hydroxy-tetrahydrodipicolinate synthase: dapA (L1S32_02680).
4. (2S,4S)-4-Hydroxy-2,3,4,5-tetrahydrodipicolinate => 2,3,4,5-Tetrahydrodipicolinate. 2,3,4,5-Tetrahydrodipicolinate + NAD+ + H2O <=> (2S,4S)-4-Hydroxy-2,3,4,5-tetrahydrodipicolinate + NADH + H+ (R04198, EC 1.17.1.8). Catalysed by 4-hydroxy-tetrahydrodipicolinate reductase: dapB (L1S32_02685). Alternatively: 2,3,4,5-Tetrahydrodipicolinate + NADP+ + H2O <=> (2S,4S)-4-Hydroxy-2,3,4,5-tetrahydrodipicolinate + NADPH + H+ (R04199, EC 1.17.1.8). Catalysed by 4-hydroxy-tetrahydrodipicolinate reductase: dapB.
5. 2,3,4,5-Tetrahydrodipicolinate => LL-2,6-Diaminoheptanedioate. LL-2,6-Diaminoheptanedioate + 2-Oxoglutarate <=> 2,3,4,5-Tetrahydrodipicolinate + L-Glutamate + H2O (R07613, EC 2.6.1.83). Catalysed by LL-diaminopimelate aminotransferase: L1S32_04855.
6. LL-2,6-Diaminoheptanedioate <=> meso-2,6-Diaminoheptanedioate (R02735, EC 5.1.1.7). Catalysed by diaminopimelate epimerase: dapF (L1S32_00730).
7. meso-2,6-Diaminoheptanedioate => L-Lysine. meso-2,6-Diaminoheptanedioate <=> L-Lysine + CO2 (R00451, EC 4.1.1.20). Catalysed by diaminopimelate decarboxylase: lysA (L1S32_04850).

Tryptophan biosynthesis, chorismate => tryptophan (module M00023, complete in this genome)
1. Chorismate => Anthranilate. Chorismate + Ammonia <=> Anthranilate + Pyruvate + H2O (R00985, EC 4.1.3.27). Catalysed by anthranilate synthase component I: L1S32_07585; anthranilate synthase component II: L1S32_07580. Alternatively: Chorismate + L-Glutamine <=> Anthranilate + Pyruvate + L-Glutamate (R00986, EC 4.1.3.27). Catalysed by anthranilate synthase component I: L1S32_07585; anthranilate synthase component II: L1S32_07580.
2. Anthranilate => N-(5-Phospho-D-ribosyl)anthranilate. N-(5-Phospho-D-ribosyl)anthranilate + Diphosphate <=> Anthranilate + 5-Phospho-alpha-D-ribose 1-diphosphate (R01073, EC 2.4.2.18). Catalysed by anthranilate phosphoribosyltransferase: trpD (L1S32_07575).
3. N-(5-Phospho-D-ribosyl)anthranilate <=> 1-(2-Carboxyphenylamino)-1-deoxy-D-ribulose 5-phosphate (R03509, EC 5.3.1.24). Catalysed by phosphoribosylanthranilate isomerase: L1S32_00850, L1S32_07565.
4. 1-(2-Carboxyphenylamino)-1-deoxy-D-ribulose 5-phosphate => Indoleglycerol phosphate. 1-(2-Carboxyphenylamino)-1-deoxy-D-ribulose 5-phosphate <=> Indoleglycerol phosphate + CO2 + H2O (R03508, EC 4.1.1.48). Catalysed by indole-3-glycerol phosphate synthase: L1S32_07570.
5. Indoleglycerol phosphate => L-Tryptophan. L-Serine + Indoleglycerol phosphate <=> L-Tryptophan + D-Glyceraldehyde 3-phosphate + H2O (R02722, EC 4.2.1.20). Catalysed by tryptophan synthase alpha chain: trpA (L1S32_07555); tryptophan synthase beta chain: trpB (L1S32_07560); tryptophan synthase beta chain: L1S32_09830.

Ornithine biosynthesis, glutamate => ornithine (module M00028, complete in this genome)
1. L-Glutamate => N-Acetyl-L-glutamate. Acetyl-CoA + L-Glutamate <=> CoA + N-Acetyl-L-glutamate (R00259, EC 2.3.1.1). Catalysed by glutamate N-acetyltransferase / amino-acid N-acetyltransferase: argJ (L1S32_09300).
2. N-Acetyl-L-glutamate => N-Acetyl-L-glutamate 5-phosphate. ATP + N-Acetyl-L-glutamate <=> ADP + N-Acetyl-L-glutamate 5-phosphate (R02649, EC 2.7.2.8). Catalysed by acetylglutamate kinase: argB (L1S32_09295).
3. N-Acetyl-L-glutamate 5-phosphate => N-Acetyl-L-glutamate 5-semialdehyde. N-Acetyl-L-glutamate 5-semialdehyde + Orthophosphate + NADP+ <=> N-Acetyl-L-glutamate 5-phosphate + NADPH + H+ (R03443, EC 1.2.1.38). Catalysed by N-acetyl-gamma-glutamyl-phosphate reductase: argC (L1S32_09310).
4. N-Acetyl-L-glutamate 5-semialdehyde => N-Acetylornithine. N-Acetylornithine + 2-Oxoglutarate <=> N-Acetyl-L-glutamate 5-semialdehyde + L-Glutamate (R02283, EC 2.6.1.11). Catalysed by acetylornithine/N-succinyldiaminopimelate aminotransferase: L1S32_07705.
5. N-Acetylornithine => L-Ornithine. N-Acetylornithine + L-Glutamate <=> L-Ornithine + N-Acetyl-L-glutamate (R02282, EC 2.3.1.35). Catalysed by glutamate N-acetyltransferase / amino-acid N-acetyltransferase: argJ.

Isoleucine biosynthesis, pyruvate => 2-oxobutanoate (module M00535, complete in this genome)
1. Pyruvate => (R)-2-Methylmalate. Acetyl-CoA + Pyruvate + H2O <=> (R)-2-Methylmalate + CoA (R07399, EC 2.3.3.21). Catalysed by (R)-citramalate synthase: L1S32_03200.
2. (R)-2-Methylmalate => 2-Methylmaleate. (R)-2-Methylmalate <=> 2-Methylmaleate + H2O (R03896, EC 4.2.1.35). Catalysed by 3-isopropylmalate/(R)-2-methylmalate dehydratase large subunit: L1S32_07385; 3-isopropylmalate/(R)-2-methylmalate dehydratase small subunit: L1S32_07390.
3. 2-Methylmaleate => D-erythro-3-Methylmalate. 2-Methylmaleate + H2O <=> D-erythro-3-Methylmalate (R03898, EC 4.2.1.35). Catalysed by 3-isopropylmalate/(R)-2-methylmalate dehydratase large subunit: L1S32_07385; 3-isopropylmalate/(R)-2-methylmalate dehydratase small subunit: L1S32_07390.
4. D-erythro-3-Methylmalate => 2-Oxobutanoate. 2-Oxobutanoate + CO2 + NADH + H+ <=> D-erythro-3-Methylmalate + NAD+ (R00994, EC 1.1.1.85). Catalysed by 3-isopropylmalate dehydrogenase: L1S32_07395.

Pentose phosphate pathway, archaea, fructose-6P => ribose-5P (module M00580, complete in this genome)
1. D-Fructose 6-phosphate <=> D-arabino-Hex-3-ulose 6-phosphate. D-arabino-Hex-3-ulose 6-phosphate <=> D-Fructose 6-phosphate (R05339, EC 5.3.1.27). Catalysed by 6-phospho-3-hexuloisomerase: hxlB (L1S32_02900), hxlB (L1S32_10870); 3-hexulose-6-phosphate synthase / 6-phospho-3-hexuloisomerase: L1S32_00235.
2. D-arabino-Hex-3-ulose 6-phosphate <=> D-Ribulose 5-phosphate. D-Ribulose 5-phosphate + Formaldehyde <=> D-arabino-Hex-3-ulose 6-phosphate (R05338, EC 4.1.2.43). Catalysed by bifunctional enzyme Fae/Hps: L1S32_04385; 3-hexulose-6-phosphate synthase / 6-phospho-3-hexuloisomerase: L1S32_00235.
3. D-Ribulose 5-phosphate <=> D-Ribose 5-phosphate. D-Ribose 5-phosphate <=> D-Ribulose 5-phosphate (R01056, EC 5.3.1.6). Catalysed by ribose 5-phosphate isomerase A: rpiA (L1S32_04505).

Arginine biosynthesis, ornithine => arginine (module M00844, complete in this genome)
1. Carbamoyl phosphate + L-Ornithine => L-Citrulline. Carbamoyl phosphate + L-Ornithine <=> Orthophosphate + L-Citrulline (R01398, EC 2.1.3.3). Catalysed by ornithine carbamoyltransferase: argF (L1S32_02835), argF (L1S32_08975).
2. L-Citrulline + L-Aspartate => N-(L-Arginino)succinate. ATP + L-Citrulline + L-Aspartate <=> AMP + Diphosphate + N-(L-Arginino)succinate (R01954, EC 6.3.4.5). Catalysed by argininosuccinate synthase: L1S32_02855.
3. N-(L-Arginino)succinate => L-Arginine + Fumarate. N-(L-Arginino)succinate <=> Fumarate + L-Arginine (R01086, EC 4.3.2.1). Catalysed by argininosuccinate lyase: argH (L1S32_06445).

Lysine biosynthesis, succinyl-DAP pathway, aspartate => lysine (module M00016, partly present)
1. L-Aspartate => 4-Phospho-L-aspartate. Reaction R00480 (L1S32_09095), as in step 1 of module M00527.
2. 4-Phospho-L-aspartate => L-Aspartate 4-semialdehyde. Reaction R02291 (asd), as in step 2 of module M00527.
3. L-Aspartate 4-semialdehyde => (2S,4S)-4-Hydroxy-2,3,4,5-tetrahydrodipicolinate. Reaction R10147 (dapA), as in step 3 of module M00527.
4. (2S,4S)-4-Hydroxy-2,3,4,5-tetrahydrodipicolinate => 2,3,4,5-Tetrahydrodipicolinate. Reaction R04198 (dapB), as in step 4 of module M00527. Alternatively: Reaction R04199 (dapB), as in step 4 of module M00527.
5. 2,3,4,5-Tetrahydrodipicolinate => N-Succinyl-2-L-amino-6-oxoheptanedioate. Reaction R04365. No gene is listed for this step.
6. N-Succinyl-2-L-amino-6-oxoheptanedioate => N-Succinyl-LL-2,6-diaminoheptanedioate. N-Succinyl-LL-2,6-diaminoheptanedioate + 2-Oxoglutarate <=> N-Succinyl-2-L-amino-6-oxoheptanedioate + L-Glutamate (R04475, EC 2.6.1.17). Catalysed by acetylornithine/N-succinyldiaminopimelate aminotransferase: L1S32_07705.
7. N-Succinyl-LL-2,6-diaminoheptanedioate => LL-2,6-Diaminoheptanedioate. N-Succinyl-LL-2,6-diaminoheptanedioate + H2O <=> Succinate + LL-2,6-Diaminoheptanedioate (R02734, EC 3.5.1.18). Catalysed by succinyl-diaminopimelate desuccinylase: L1S32_02630.
8. LL-2,6-Diaminoheptanedioate => meso-2,6-Diaminoheptanedioate. Reaction R02735 (dapF), as in step 6 of module M00527.
9. meso-2,6-Diaminoheptanedioate => L-Lysine. Reaction R00451 (lysA), as in step 7 of module M00527.

Histidine biosynthesis, PRPP => histidine (module M00026, partly present)
1. 5-Phospho-alpha-D-ribose 1-diphosphate => 1-(5-Phospho-D-ribosyl)-ATP. 1-(5-Phospho-D-ribosyl)-ATP + Diphosphate <=> ATP + 5-Phospho-alpha-D-ribose 1-diphosphate (R01071, EC 2.4.2.17). Catalysed by ATP phosphoribosyltransferase: hisG (L1S32_06570).
2. 1-(5-Phospho-D-ribosyl)-ATP => Phosphoribosyl-AMP. 1-(5-Phospho-D-ribosyl)-ATP + H2O <=> Phosphoribosyl-AMP + Diphosphate (R04035, EC 3.6.1.31). Catalysed by phosphoribosyl-ATP pyrophosphohydrolase: hisE (L1S32_05130).
3. Phosphoribosyl-AMP => 5-(5-Phospho-D-ribosylaminoformimino)-1-(5-phosphoribosyl)-imidazole-4-carboxamide. Phosphoribosyl-AMP + H2O <=> 5-(5-Phospho-D-ribosylaminoformimino)-1-(5-phosphoribosyl)-imidazole-4-carboxamide (R04037, EC 3.5.4.19). Catalysed by phosphoribosyl-AMP cyclohydrolase: hisI (L1S32_01185).
4. 5-(5-Phospho-D-ribosylaminoformimino)-1-(5-phosphoribosyl)-imidazole-4-carboxamide <=> N-(5'-Phospho-D-1'-ribulosylformimino)-5-amino-1-(5''-phospho-D-ribosyl)-4-imidazolecarboxamide (R04640, EC 5.3.1.16). Catalysed by phosphoribosylformimino-5-aminoimidazole carboxamide ribotide isomerase: hisA (L1S32_06575), L1S32_09495.
5. N-(5'-Phospho-D-1'-ribulosylformimino)-5-amino-1-(5''-phospho-D-ribosyl)-4-imidazolecarboxamide => D-erythro-1-(Imidazol-4-yl)glycerol 3-phosphate. N-(5'-Phospho-D-1'-ribulosylformimino)-5-amino-1-(5''-phospho-D-ribosyl)-4-imidazolecarboxamide + L-Glutamine <=> D-erythro-1-(Imidazol-4-yl)glycerol 3-phosphate + 1-(5'-Phosphoribosyl)-5-amino-4-imidazolecarboxamide + L-Glutamate (R04558, EC 4.3.2.10). Catalysed by imidazole glycerol-phosphate synthase subunit HisF: hisF (L1S32_07300); imidazole glycerol-phosphate synthase subunit HisH: hisH (L1S32_02005).
6. D-erythro-1-(Imidazol-4-yl)glycerol 3-phosphate => 3-(Imidazol-4-yl)-2-oxopropyl phosphate. D-erythro-1-(Imidazol-4-yl)glycerol 3-phosphate <=> 3-(Imidazol-4-yl)-2-oxopropyl phosphate + H2O (R03457, EC 4.2.1.19). Catalysed by imidazoleglycerol-phosphate dehydratase: hisB (L1S32_06580).
7. 3-(Imidazol-4-yl)-2-oxopropyl phosphate => L-Histidinol phosphate. L-Histidinol phosphate + 2-Oxoglutarate <=> 3-(Imidazol-4-yl)-2-oxopropyl phosphate + L-Glutamate (R03243, EC 2.6.1.9). Catalysed by histidinol-phosphate aminotransferase: L1S32_07710.
8. L-Histidinol phosphate => L-Histidinol. Reaction R03013. No gene is listed for this step.
9. L-Histidinol => L-Histidinal. L-Histidinol + NAD+ <=> L-Histidinal + NADH + H+ (R03012, EC 1.1.1.23). Catalysed by histidinol dehydrogenase: hisD (L1S32_07515).
10. L-Histidinal => L-Histidine. L-Histidinal + H2O + NAD+ <=> L-Histidine + NADH + H+ (R01163, EC 1.1.1.23). Catalysed by histidinol dehydrogenase: hisD.

Glycolysis, core module involving three-carbon compounds (module M00002, partly present)
1. Glycerone phosphate <=> D-Glyceraldehyde 3-phosphate. D-Glyceraldehyde 3-phosphate <=> Glycerone phosphate (R01015, EC 5.3.1.1). Catalysed by triosephosphate isomerase (TIM): tpiA (L1S32_03330).
2. D-Glyceraldehyde 3-phosphate <=> 3-Phospho-D-glyceroyl phosphate. D-Glyceraldehyde 3-phosphate + Orthophosphate + NAD+ <=> 3-Phospho-D-glyceroyl phosphate + NADH + H+ (R01061, EC 1.2.1.59). Catalysed by glyceraldehyde-3-phosphate dehydrogenase (NAD(P)+) (phosphorylating): L1S32_09715. Alternatively: D-Glyceraldehyde 3-phosphate + Orthophosphate + NADP+ <=> 3-Phospho-D-glyceroyl phosphate + NADPH + H+ (R01063, EC 1.2.1.59). Catalysed by glyceraldehyde-3-phosphate dehydrogenase (NAD(P)+) (phosphorylating): L1S32_09715.
3. 3-Phospho-D-glyceroyl phosphate <=> 3-Phospho-D-glycerate. ATP + 3-Phospho-D-glycerate <=> ADP + 3-Phospho-D-glyceroyl phosphate (R01512, EC 2.7.2.3). Catalysed by phosphoglycerate kinase: L1S32_08190.
4. 3-Phospho-D-glycerate <=> 2-Phospho-D-glycerate. 2-Phospho-D-glycerate <=> 3-Phospho-D-glycerate (R01518, EC 5.4.2.11, 5.4.2.12). Catalysed by 2,3-bisphosphoglycerate-dependent phosphoglycerate mutase: gpmA (L1S32_09575); 2,3-bisphosphoglycerate-independent phosphoglycerate mutase: L1S32_00425.
5. 2-Phospho-D-glycerate <=> Phosphoenolpyruvate. 2-Phospho-D-glycerate <=> Phosphoenolpyruvate + H2O (R00658, EC 4.2.1.11). Catalysed by enolase 1/2/3: eno (L1S32_04555).
6. Phosphoenolpyruvate => Pyruvate. Reaction R00200. No gene is listed for this step.

Methionine biosynthesis, aspartate => homoserine => methionine (module M00017, partly present)
1. L-Aspartate => 4-Phospho-L-aspartate. Reaction R00480 (L1S32_09095), as in step 1 of module M00527.
2. 4-Phospho-L-aspartate => L-Aspartate 4-semialdehyde. Reaction R02291 (asd), as in step 2 of module M00527.
3. L-Aspartate 4-semialdehyde => L-Homoserine. L-Homoserine + NAD+ <=> L-Aspartate 4-semialdehyde + NADH + H+ (R01773, EC 1.1.1.3). Catalysed by homoserine dehydrogenase: L1S32_03530. Alternatively: L-Homoserine + NADP+ <=> L-Aspartate 4-semialdehyde + NADPH + H+ (R01775, EC 1.1.1.3). Catalysed by homoserine dehydrogenase: L1S32_03530.
4. L-Homoserine => O-Succinyl-L-homoserine. Reaction R01777. No gene is listed for this step.
5. O-Succinyl-L-homoserine => L-Cystathionine. Reaction R03260. No gene is listed for this step.
6. From the product of step 3: L-Homoserine => O-Phospho-L-homoserine. Reaction R01771. No gene is listed for this step.
7. O-Phospho-L-homoserine => L-Cystathionine. Reaction R13363. No gene is listed for this step.
8. L-Cystathionine => L-Homocysteine. Reaction R01286. No gene is listed for this step.
9. L-Homocysteine => L-Methionine. 5-Methyltetrahydropteroyltri-L-glutamate + L-Homocysteine <=> Tetrahydropteroyltri-L-glutamate + L-Methionine (R04405, EC 2.1.1.14). Catalysed by 5-methyltetrahydropteroyltriglutamate--homocysteine methyltransferase: L1S32_00760.

Phenylalanine biosynthesis, chorismate => phenylpyruvate => phenylalanine (module M00024, partly present)
1. Chorismate <=> Prephenate (R01715, EC 5.4.99.5). Catalysed by chorismate mutase: L1S32_09285.
2. Prephenate => Phenylpyruvate. Prephenate <=> Phenylpyruvate + H2O + CO2 (R01373, EC 4.2.1.51). Catalysed by prephenate dehydratase: L1S32_07030.
3. Phenylpyruvate => L-Phenylalanine. L-Phenylalanine + 2-Oxoglutarate <=> Phenylpyruvate + L-Glutamate (R00694, EC 2.6.1.1, 2.6.1.9). Catalysed by aspartate aminotransferase: L1S32_02895, L1S32_10100; histidinol-phosphate aminotransferase: L1S32_07710.

Tyrosine biosynthesis, chorismate => HPP => tyrosine (module M00025, partly present)
1. Chorismate => Prephenate. Reaction R01715 (L1S32_09285), as in step 1 of module M00024.
2. Prephenate => 3-(4-Hydroxyphenyl)pyruvate. Prephenate + NAD+ <=> 3-(4-Hydroxyphenyl)pyruvate + CO2 + NADH + H+ (R01728, EC 1.3.1.12). Catalysed by prephenate dehydrogenase: L1S32_07035.
3. 3-(4-Hydroxyphenyl)pyruvate => L-Tyrosine. L-Tyrosine + 2-Oxoglutarate <=> 3-(4-Hydroxyphenyl)pyruvate + L-Glutamate (R00734, EC 2.6.1.1, 2.6.1.9). Catalysed by aspartate aminotransferase: L1S32_02895, L1S32_10100; histidinol-phosphate aminotransferase: L1S32_07710.

Further reactions
  3-Dehydroquinate => 3-Dehydroshikimate. 3-Dehydroquinate <=> 3-Dehydroshikimate + H2O (R03084, EC 4.2.1.10). Catalysed by 3-dehydroquinate dehydratase I: L1S32_01795.
  Shikimate 3-phosphate => 5-O-(1-Carboxyvinyl)-3-phosphoshikimate. Phosphoenolpyruvate + Shikimate 3-phosphate <=> Orthophosphate + 5-O-(1-Carboxyvinyl)-3-phosphoshikimate (R03460, EC 2.5.1.19). Catalysed by 3-phosphoshikimate 1-carboxyvinyltransferase: aroA (L1S32_07025).
  5-O-(1-Carboxyvinyl)-3-phosphoshikimate => Chorismate. 5-O-(1-Carboxyvinyl)-3-phosphoshikimate <=> Chorismate + Orthophosphate (R01714, EC 4.2.3.5). Catalysed by chorismate synthase: L1S32_07015.
  L-Methionine => S-Adenosyl-L-methionine. Orthophosphate + Diphosphate + S-Adenosyl-L-methionine <=> ATP + L-Methionine + H2O (R00177, EC 2.5.1.6). Catalysed by S-adenosylmethionine synthetase: L1S32_06565.
  2-Oxoglutarate + Acetyl-CoA => (R)-2-Hydroxybutane-1,2,4-tricarboxylate. Acetyl-CoA + H2O + 2-Oxoglutarate <=> (R)-2-Hydroxybutane-1,2,4-tricarboxylate + CoA (R00271, EC 2.3.3.14). Catalysed by methanogen homocitrate synthase: L1S32_07250.
  (R)-2-Hydroxybutane-1,2,4-tricarboxylate => (Z)-But-1-ene-1,2,4-tricarboxylate. (R)-2-Hydroxybutane-1,2,4-tricarboxylate <=> (Z)-But-1-ene-1,2,4-tricarboxylate + H2O (R03444, EC 4.2.1.114). Catalysed by methanogen homoaconitase large subunit: L1S32_07255; methanogen homoaconitase small subunit: L1S32_07260.
  (Z)-But-1-ene-1,2,4-tricarboxylate => Homoisocitrate. Homoisocitrate <=> (Z)-But-1-ene-1,2,4-tricarboxylate + H2O (R04371, EC 4.2.1.114). Catalysed by methanogen homoaconitase large subunit: L1S32_07255; methanogen homoaconitase small subunit: L1S32_07260.
  (R)-2-Hydroxybutane-1,2,4-tricarboxylate <=> Homoisocitrate (R09720, EC 4.2.1.114). Catalysed by methanogen homoaconitase large subunit: L1S32_07255; methanogen homoaconitase small subunit: L1S32_07260.
  Homoisocitrate => 2-Oxoadipate. Homoisocitrate + NAD+ <=> 2-Oxoadipate + CO2 + NADH + H+ (R01934, EC 1.1.1.87). Catalysed by methanogen homoisocitrate dehydrogenase: L1S32_07270.
  O-Phospho-L-homoserine => L-Threonine. O-Phospho-L-homoserine + H2O <=> L-Threonine + Orthophosphate (R01466, EC 4.2.3.1). Catalysed by threonine synthase: thrC (L1S32_00355).
  D-Fructose 1,6-bisphosphate <=> D-Glyceraldehyde 3-phosphate. D-Fructose 1,6-bisphosphate <=> Glycerone phosphate + D-Glyceraldehyde 3-phosphate (R01068, EC 4.1.2.13). Catalysed by fructose-bisphosphate aldolase / 6-deoxy-5-ketofructose 1-phosphate synthase: L1S32_02930; fructose-bisphosphate aldolase / 2-amino-3,7-dideoxy-D-threo-hept-6-ulosonate synthase: L1S32_07045, L1S32_07050.
  3-Phospho-D-glycerate <=> 3-Phosphonooxypyruvate. 3-Phospho-D-glycerate + NAD+ <=> 3-Phosphonooxypyruvate + NADH + H+ (R01513, EC 1.1.1.95). Catalysed by D-3-phosphoglycerate dehydrogenase / 2-oxoglutarate reductase: serA (L1S32_07440).
  L-Arogenate => L-Phenylalanine. L-Arogenate <=> L-Phenylalanine + H2O + CO2 (R00691, EC 4.2.1.51). Catalysed by prephenate dehydratase: L1S32_07030.
  D-Ribose 5-phosphate => 5-Phospho-alpha-D-ribose 1-diphosphate. ATP + D-Ribose 5-phosphate <=> AMP + 5-Phospho-alpha-D-ribose 1-diphosphate (R01049, EC 2.7.6.1). Catalysed by ribose-phosphate pyrophosphokinase: L1S32_08565.
  Pyruvate => Oxaloacetate. ATP + Pyruvate + HCO3- <=> ADP + Orthophosphate + Oxaloacetate (R00344, EC 6.4.1.1). Catalysed by pyruvate carboxylase subunit A: L1S32_01655; pyruvate carboxylase subunit B: L1S32_01660.
  3-Methyl-2-oxobutanoic acid => alpha-Isopropylmalate. alpha-Isopropylmalate + CoA <=> Acetyl-CoA + 3-Methyl-2-oxobutanoic acid + H2O (R01213, EC 2.3.3.13). Catalysed by 2-isopropylmalate synthase: L1S32_05315.
  alpha-Isopropylmalate => (2R,3S)-3-Isopropylmalate. (2R,3S)-3-Isopropylmalate <=> alpha-Isopropylmalate (R10170, EC 4.2.1.33). Catalysed by 3-isopropylmalate/(R)-2-methylmalate dehydratase large subunit: L1S32_07385; 3-isopropylmalate/(R)-2-methylmalate dehydratase small subunit: L1S32_07390.
  (2R,3S)-3-Isopropylmalate => 4-Methyl-2-oxopentanoate. (2R,3S)-3-Isopropylmalate + NAD+ <=> 4-Methyl-2-oxopentanoate + CO2 + NADH + H+ (R10052, EC 1.1.1.85). Catalysed by 3-isopropylmalate dehydrogenase: L1S32_07395.
  L-Aspartate <=> Oxaloacetate. L-Aspartate + 2-Oxoglutarate <=> Oxaloacetate + L-Glutamate (R00355, EC 2.6.1.1). Catalysed by aspartate aminotransferase: L1S32_02895, L1S32_10100.
  L-Aspartate => L-Asparagine. ATP + L-Aspartate + L-Glutamine + H2O <=> AMP + Diphosphate + L-Asparagine + L-Glutamate (R00578, EC 6.3.5.4). Catalysed by asparagine synthase (glutamine-hydrolysing): L1S32_00585, asnB (L1S32_02365).
  L-Glutamate => L-Glutamine. ATP + L-Glutamate + Ammonia <=> ADP + Orthophosphate + L-Glutamine (R00253, EC 6.3.1.2). Catalysed by glutamine synthetase: glnA (L1S32_01530).
  L-Glutamine => L-Glutamate. 2 L-Glutamate + NADP+ <=> L-Glutamine + 2-Oxoglutarate + NADPH + H+ (R00114, EC 1.4.1.13). Catalysed by glutamate synthase (NADPH) small chain: gltA (L1S32_03290).
  L-Threonine <=> Glycine. L-Threonine <=> Glycine + Acetaldehyde (R00751, EC 4.1.2.48). Catalysed by threonine aldolase: L1S32_00540.
  Glycine <=> L-Serine. 5,10-Methylenetetrahydrofolate + Glycine + H2O <=> Tetrahydrofolate + L-Serine (R00945, EC 2.1.2.1). Catalysed by glycine hydroxymethyltransferase: L1S32_04755.
  L-Histidinol => L-Histidine. L-Histidinol + 2 NAD+ + H2O <=> L-Histidine + 2 NADH + 2 H+ (R01158, EC 1.1.1.23). Catalysed by histidinol dehydrogenase: hisD.
  L-Leucine <=> 4-Methyl-2-oxopentanoate. L-Leucine + 2-Oxoglutarate <=> 4-Methyl-2-oxopentanoate + L-Glutamate (R01090, EC 2.6.1.42). Catalysed by branched-chain amino acid aminotransferase: ilvE.

Modules complete in this genome
  Lysine biosynthesis, DAP aminotransferase pathway, aspartate => lysine (M00527)
  Valine/isoleucine biosynthesis, pyruvate => valine / 2-oxobutanoate => isoleucine (M00019)
  Tryptophan biosynthesis, chorismate => tryptophan (M00023)
  Ornithine biosynthesis, glutamate => ornithine (M00028)
  PRPP biosynthesis, ribose-5P => PRPP (M00005)
  Isoleucine biosynthesis, pyruvate => 2-oxobutanoate (M00535)
  2-Oxocarboxylic acid chain extension, 2-oxoglutarate => 2-oxoadipate => 2-oxopimelate => 2-oxosuberate (M00608)
  Pentose phosphate pathway, archaea, fructose-6P => ribose-5P (M00580)
  Leucine biosynthesis, 2-oxoisovalerate => 2-oxoisocaproate (M00432)
  Arginine biosynthesis, ornithine => arginine (M00844)
